One subsystem of MYb121 (Mvgnu/glyclact), a genome-scale metabolic model of an organism or community that the file does not name: 7 reactions and 7 genes.
The model file names no subsystems; reactions are grouped by the subsystem or pathway that their identifiers have in BiGG, VMH, KEGG or MetaCyc, so a group may be only a fragment of its pathway.

- L-Glutamine + H2O → L-Glutamate + Ammonium in the periplasm. Glutaminase (EC 1.4.1.13, 1.4.7.1, 3.5.1.2, 3.5.1.38, 4.3.3.6, 6.3.4.2, 6.3.5.2, 6.3.5.4, 6.3.5.5), encoded by IDEJOOOH_01626.
- ATP + L-Glutamate + Ammonium → ADP + L-Glutamine + H+ + Phosphate in the cytosol. Glutamine synthetase (EC 6.3.1.2), encoded by IDEJOOOH_00553 or IDEJOOOH_03387 or IDEJOOOH_04272.
- L-Glutamine + H2O → L-Glutamate + Ammonium in the cytosol. Glutaminase (EC 1.4.1.13, 1.4.7.1, 3.5.1.2, 3.5.1.38, 4.3.3.6, 6.3.4.2, 6.3.5.2, 6.3.5.4, 6.3.5.5), encoded by IDEJOOOH_01662.
- L-Glutamate + H2O + NAD+ ⇌ 2-Oxoglutarate + H+ + NADH + Ammonium in the cytosol. Glutamate dehydrogenase  NAD (EC 1.4.1.2, 1.4.1.3, 1.4.1.4), encoded by IDEJOOOH_00035.
- L-Glutamate + H2O + NADP+ ⇌ 2-Oxoglutarate + H+ + NADPH + Ammonium in the cytosol. Glutamate dehydrogenase (NADP) (EC 1.4.1.13, 1.4.1.3, 1.4.1.4), encoded by IDEJOOOH_00035 or IDEJOOOH_04163.
- 2-Oxoglutarate + L-Glutamine + H+ + NADH → 2 L-Glutamate + NAD+ in the cytosol. Glutamate synthase  NADH2 (EC 1.4.1.14), encoded by IDEJOOOH_04163.
- 2-Oxoglutarate + L-Glutamine + H+ + NADPH → 2 L-Glutamate + NADP+ in the cytosol. Glutamate synthase (NADPH) (EC 1.4.1.13), encoded by IDEJOOOH_04163.

Subsystem: Glutamate metabolism